L-proline degradation I in an organism or community that the file does not name
Subsystem of GCA_002959915.1 (dienerlab/2026_strain_course), a genome-scale metabolic model of an organism or community that the file does not name. It holds 6 reactions and 1 gene.

1. L-Glutamate 5-semialdehyde:NAD+ oxidoreductase, EC 1.2.1.88
   H2O + NAD + L-Glutamate5-semialdehyde -> 2 H+ + L-Glutamate + NADH  (cytosol)
   Genes: PPDE01000006_1_64
   KEGG R00245; MetaNetX MNXR103352

2. (S)-1-pyrroline-5-carboxylate:NAD+ oxidoreductase, EC 1.2.1.88
   2 H2O + NAD + 1-Pyrroline-5-carboxylate -> H+ + L-Glutamate + NADH  (cytosol)
   Genes: PPDE01000006_1_64
   KEGG R00707; MetaNetX MNXR102301

3. (S)-1-pyrroline-5-carboxylate:NADP+ oxidoreductase, EC 1.2.1.88
   2 H2O + NADP + 1-Pyrroline-5-carboxylate -> H+ + L-Glutamate + NADPH  (cytosol)
   Genes: PPDE01000006_1_64
   KEGG R00708; MetaNetX MNXR106651

4. L-1-Pyrroline-3-hydroxy-5-carboxylate:NAD+ oxidoreductase, EC 1.2.1.88
   2 H2O + NAD + 3-Hydroxy-L-1-pyrroline-5-carboxylate <-> H+ + NADH + 4-Hydroxy-L-glutamate  (cytosol)
   Genes: PPDE01000006_1_64

5. L-1-Pyrroline-3-hydroxy-5-carboxylate:NADP+ oxidoreductase, EC 1.2.1.88
   2 H2O + NADP + 3-Hydroxy-L-1-pyrroline-5-carboxylate <-> H+ + NADPH + 4-Hydroxy-L-glutamate  (cytosol)
   Genes: PPDE01000006_1_64

6. L-erythro-4-Hydroxyglutamate:NAD+ oxidoreductase, EC 1.2.1.88
   2 H+ + NADH + 4-Hydroxy-L-glutamate <-> H2O + NAD + L-4-Hydroxyglutamatesemialdehyde  (cytosol)
   Genes: PPDE01000006_1_64